A KEGG organism pathway
Organism: Helicobacter pylori OK310 (Prokaryotes > Bacteria > Campylobacterota > Helicobacter)
Derived from the reference map by orthology, which does not show that the pathway is active here.

Genes:
* cysE (HPOK310_1105): serine acetyltransferase [K00640; EC 2.3.1.30]

Name of this pathway: Exopolysaccharide biosynthesis - Helicobacter pylori OK310
KEGG pathway hpyl00543
Class: Metabolism > Glycan biosynthesis and metabolism

Extracellular polysaccharides or exopolysaccharides (EPS) are diverse macromolecules synthesized by microorganisms and secreted into the surrounding environment. Major parts of biofilms for bacterial communities are formed by exopolysaccharides, such as colonic acid, alginate, Psl polysaccharide, poly-N-acetyl-glucosamine and vibrio polysaccharide. Other examples of EPSs include amylovoran and stewartan in plant-pathogenic bacteria, as well as industrially used xanthan.
